272563.120.PATRIC.KEGGprot.bhi (csbl/cdifficile_diet_interactions): Transport
Organism: an organism or community that the file does not name
39 reactions.
The model file names no subsystems; reactions are grouped by the subsystem or pathway that their identifiers have in BiGG, VMH, KEGG or MetaCyc, so a group may be only a fragment of its pathway.

1. Trans-Rxnbwi-115362.Ce.Maizeexp.Val_Val (rxn05245_c)
   L-Valine [extracellular] <-> L-Valine [cytosol]

2. Hypoxanthine transport via diffusion (extracellular to periplasm) (rxn08737_c)
   HYXN [extracellular] <-> HYXN [cytosol]

3. Trithionate Reductase (rxn30531_c)
   Trithionate [extracellular] + Menaquinol 8 [extracellular] <-> Menaquinone 8 [cytosol] + Sulfite [cytosol] + H2S2O3 [cytosol]

4. Cotransport of L-leucine and H+ (rxn46214_c)
   2 H+ [extracellular] + 2 L-Leucine [extracellular] <-> 2 H+ [cytosol] + 2 L-Leucine [cytosol]

5. D-Glucose 6-phosphate transport via proton symport (rxn12575_c)
   D-glucose-6-phosphate [extracellular] + H+ [extracellular] <-> H+ [cytosol] + D-glucose-6-phosphate [cytosol]

6. Glucose-6-phosphate transport via phosphate antiport (rxn05563_c)
   D-glucose-6-phosphate [extracellular] + 2 Phosphate [extracellular] <-> 2 Phosphate [cytosol] + D-glucose-6-phosphate [cytosol]

7. Cotransport of L-phenylalanine and H+ (rxn40745_c)
   2 L-Phenylalanine [extracellular] + 2 H+ [extracellular] <-> 2 L-Phenylalanine [cytosol] + 2 H+ [cytosol]

8. Cotransport of L-histidine and H+ (rxn44825_c)
   2 L-Histidine [extracellular] + 2 H+ [extracellular] <-> 2 H+ [cytosol] + 2 L-Histidine [cytosol]

9. manganese transport in via permease (no H+) (rxn08947_c)
   Mn2+ [extracellular] <-> Mn2+ [cytosol]

10. Trans-Rxnbwi-115454.Ce (rxn28594_c)
   Sucrose [extracellular] <-> Sucrose [cytosol]

11. cytosine transport via diffusion (extracellular to periplasm) (rxn08267_c)
   Cytosine [extracellular] <-> Cytosine [cytosol]

12. TRANS-RXN0-240.cp (rxn29122_c)
   BIOT [extracellular] <-> BIOT [cytosol]

13. - (rxn32502_c)
   L-Glutamate [extracellular] + L-Proline [extracellular] <-> L-Glutamate [cytosol] + L-Proline [cytosol]

14. Aspartate-glutamate transporter (rxn13231_c)
   L-Glutamate [extracellular] + L-Aspartate [extracellular] <-> L-Glutamate [cytosol] + L-Aspartate [cytosol]

15. tryptophan uptake (rxn05222_c)
   L-Tryptophan [extracellular] <-> L-Tryptophan [cytosol]

16. Pantothenate transport via diffusion (extracellular to periplasm) (rxn09166_c)
   PAN [extracellular] <-> PAN [cytosol]

17. L-arginine transport via diffusion (rxn10840_c)
   L-Arginine [extracellular] <-> L-Arginine [cytosol]

18. sodium independent glutamine/arginine exchange (rxn27379_c)
   L-Arginine [extracellular] + L-Glutamine [extracellular] <-> L-Arginine [cytosol] + L-Glutamine [cytosol]

19. Cotransport of L-methionine and H+ (rxn47471_c)
   2 L-Methionine [extracellular] + 2 H+ [extracellular] <-> 2 L-Methionine [cytosol] + 2 H+ [cytosol]

20. cobalt (Co+2) transport via diffusion (extracellular to periplasm) (rxn08241_c)
   Co2+ [extracellular] <-> Co2+ [cytosol]

21. L-tyrosine transport via diffusion (extracellular to periplasm) (rxn09339_c)
   L-Tyrosine [extracellular] <-> L-Tyrosine [cytosol]

22. magnesium transport in/out via permease (no H+) (rxn05616_c), EC 1.A.35.-.-
   Mg [extracellular] <-> Mg [cytosol]

23. Riboflavin permease (rxn05224_c)
   Riboflavin [extracellular] <-> Riboflavin [cytosol]

24. nitrite Reductase (Menaquinole-8, periplasm) (rxn09019_c)
   H+ [extracellular] + Nitrite [extracellular] + 3 Menaquinol 8 [extracellular] -> 2 H2O [cytosol] + NH3 [cytosol] + 3 Menaquinone 8 [cytosol]

25. Pyridoxine active transporter (COG3601_c)
   H2O [cytosol] + ATP [cytosol] + Pyridoxol [extracellular] -> ADP [cytosol] + Phosphate [cytosol] + H+ [cytosol] + Pyridoxol [cytosol]

26. L-isoleucine transport via diffusion (extracellular to periplasm) (rxn08747_c)
   L-Isoleucine [extracellular] <-> L-Isoleucine [cytosol]

27. RXN0-5267.cp (rxn26298_c)
   4 H+ [extracellular] <-> 4 H+ [cytosol]

28. sodium proton antiporter (H:NA is 1.5) (periplasm) (rxn08982_c)
   3 H+ [extracellular] + 2 Na+ [extracellular] <-> 3 H+ [cytosol] + 2 Na+ [cytosol]

29. Folate Transport (Plasma Membrane) (rxn29888_c)
   Folate [extracellular] <-> Folate [cytosol]

30. L-lysine transport via diffusion (extracellular to periplasm) (rxn08856_c)
   L-Lysine [extracellular] <-> L-Lysine [cytosol]

31. calcium (Ca+2) transport via diffusion (extracellular to periplasm) (rxn08186_c)
   Ca2+ [extracellular] <-> Ca2+ [cytosol]

32. Nicotinamide Transport (rxn10867_c)
   Nicotinamide [extracellular] <-> Nicotinamide [cytosol]

33. Chloride/Proton Antiport (rxn08233_c)
   2 Cl- [extracellular] + H+ [extracellular] <-> H+ [cytosol] + 2 Cl- [cytosol]

34. Cotransport of L-alanine and H+ (rxn47859_c)
   2 L-Alanine [extracellular] + 2 H+ [extracellular] <-> 2 L-Alanine [cytosol] + 2 H+ [cytosol]

35. Trans-Rxnbwi-115362.Ce.Maizeexp.Asn_Asn (rxn05220_c)
   L-Asparagine [extracellular] <-> L-Asparagine [cytosol]

36. Cotransport of L-glycine and H+ (rxn42058_c)
   2 Glycine [extracellular] + 2 H+ [extracellular] <-> 2 Glycine [cytosol] + 2 H+ [cytosol]

37. Cotransport of L-serine and H+ (rxn42988_c)
   2 L-Serine [extracellular] + 2 H+ [extracellular] <-> 2 L-Serine [cytosol] + 2 H+ [cytosol]

38. Atp Phosphohydrolase (Polar-Amino-Acid-Importing) (rxn05169_c), EC 3.6.3.21
   L-Threonine [extracellular] + H2O [extracellular] + ATP [cytosol] -> ADP [cytosol] + Phosphate [cytosol] + H+ [cytosol] + L-Threonine [cytosol]

39. Cotransport of L-cysteine and H+ (rxn47074_c)
   2 H+ [extracellular] + 2 L-Cysteine [extracellular] <-> 2 H+ [cytosol] + 2 L-Cysteine [cytosol]